Cardiolipin Biosynthesis CL(12:0/12:0/a-17:0/18:0) (SMP0189219)

Organism: Homo sapiens
Category: Metabolite Pathway / Metabolic

Description:
Cardiolipin (CL) is an important component of the inner mitochondrial membrane where it constitutes about 20% of the total lipid composition. It is essential for the optimal function of numerous enzymes that are involved in mitochondrial energy metabolism (Wikipedia). Cardiolipin biosynthesis occurs mainly in the mitochondria, but there also exists an alternative synthesis route for CDP-diacylglycerol that takes place in the endoplasmic reticulum. This second route may supplement this pathway. All membrane-localized enzymes are coloured dark green in the image. First, dihydroxyacetone phosphate (or glycerone phosphate) from glycolysis is used by the cytosolic enzyme glycerol-3-phosphate dehydrogenase [NAD(+)] to synthesize sn-glycerol 3-phosphate. Second, the mitochondrial outer membrane enzyme glycerol-3-phosphate acyltransferase esterifies an acyl-group to the sn-1 position of sn-glycerol 3-phosphate to form 1-acyl-sn-glycerol 3-phosphate (lysophosphatidic acid or LPA). Third, the enzyme 1-acyl-sn-glycerol-3-phosphate acyltransferase converts LPA into phosphatidic acid (PA or 1,2-diacyl-sn-glycerol 3-phosphate) by esterifying an acyl-group to the sn-2 position of the glycerol backbone. PA is then transferred to the inner mitochondrial membrane to continue cardiolipin synthesis. Fourth, magnesium-dependent phosphatidate cytidylyltransferase catalyzes the conversion of PA into CDP-diacylglycerol. Fifth, CDP-diacylglycerol--glycerol-3-phosphate 3-phosphatidyltransferase synthesizes phosphatidylglycerophosphate (PGP). Sixth, phosphatidylglycerophosphatase and protein-tyrosine phosphatase dephosphorylates PGP to form phosphatidylglycerol (PG). Last, cardiolipin synthase catalyzes the synthesis of cardiolipin by transferring a phosphatidyl group from a second CDP-diacylglycerol to PG. It requires a divalent metal cation cofactor.

References:
PMID 16678169, PMID 21173190, PMID 22409430, PMID 16460752, PMID 24549054, PMID 7772607, PMID 14702039, PMID 17974005